One subsystem of Model Exported from COBRA Toolbox (hongzhonglu/yeast_GEM_multi_omics_analysis), a genome-scale metabolic model of Saccharomyces cerevisiae S288C: 6 reactions and 3 genes.

- H+ (s_0799) <-> H+ (s_3094) in the cytoplasm. H+ transport, mitochondrion-mitochondrial membrane, no gene assigned.
- glycerol 3-phosphate (s_0770) <-> glycerol 3-phosphate (s_3218) in the cytoplasm. glycerol 3-phosphate transport, mitochondrion-mitochondrial membrane, no gene assigned.
- CMP (s_0528) <-> CMP (s_3219) in the cytoplasm. CMP transport, mitochondrion-mitochondrial membrane, encoded by RIM2 [YBR192W].
- CTP (s_0541) <-> CTP (s_3093) in the cytoplasm. CTP transport, mitochondrion-mitochondrial membrane, encoded by RIM2 [YBR192W].
- phosphate (s_1326) <-> phosphate (s_3228) in the cytoplasm. phosphate transport, mitochondrion-mitochondrial membrane, encoded by PIC2 [YER053C] or MIR1 [YJR077C].
- diphosphate (s_0636) <-> diphosphate (s_3095) in the cytoplasm. diphosphate transport, mitochondrion-mitochondrial membrane, no gene assigned.

Subsystem: Transport [m, mm]